Nitrogen metabolism in an organism or community that the file does not name
Subsystem of allOutput (diCenzo-GC/S_meliloti_pSymA_swapping), a genome-scale metabolic model of an organism or community that the file does not name. It holds 7 reactions and 19 genes.
The model file names no subsystems; reactions are grouped by the subsystem or pathway that their identifiers have in BiGG, VMH, KEGG or MetaCyc, so a group may be only a fragment of its pathway.

1. Carbonic acid hydro-lyase (rxn00102_c0), EC 4.2.1.1
   H+ + H2CO3 <-> H2O + CO2  (cytosol)
   Genes: (smc04083) or ((smc04083))

2. Nitrous-oxide:(acceptor) oxidoreductase (NO-forming) (rxn01806_c0), EC 1.7.1.14
   NADH + 2 H+ + 2 NO <-> NAD + H2O + Nitrous oxide  (cytosol)
   Genes: Annotated_BL225C.CDS.11704 or Annotated_BL225C.CDS.11703

3. carbamate hydro-lyase (rxn05064_c0), EC 3.5.1.110, 4.2.1.104
   2 H+ + Carbamate <-> CO2 + NH3  (cytosol)
   Genes: none (spontaneous)

4. Reduced azurin:oxygen oxidoreductase (rxn05890_c0), EC 1.7.2.1
   H2O + NO + Oxidized azurin <-> 2 H+ + Nitrite + Reduced azurin  (cytosol)
   Genes: Annotated_BL225C.CDS.11690

5. ammonium-hydroxide:NADP+ oxidoreductase (rxn00568_c0), EC 1.6.6.-, 1.7.1.15, 1.7.1.4
   3 NADH + 5 H+ + Nitrite -> 3 NAD + 2 H2O + NH3  (cytosol)
   Genes: (Annotated_BL225C.CDS.12291 and Annotated_BL225C.CDS.12292 and Annotated_BL225C.CDS.12293) or (((smb20986) and (smb20985) and (smb20984)))

6. ammonium-hydroxide:NAD(P)+ oxidoreductase (rxn00569_c0), EC 1.7.1.4
   3 NADPH + 5 H+ + Nitrite -> 3 NADP + 2 H2O + NH3  (cytosol)
   Genes: (Annotated_BL225C.CDS.12292 or Annotated_BL225C.CDS.12293) or (((smb20985) or (smb20984)))

7. nitrogenase (rxn06874_c0), EC 1.18.6.1
   16 H2O + 16 ATP + 8 Reducedferredoxin + N2 -> 6 H+ + 16 Phosphate + 16 ADP + 8 Oxidizedferredoxin + H2 + 2 cpdFixed  (cytosol)
   Genes: Annotated_BL225C.CDS.11540 and Annotated_BL225C.CDS.11541 and Annotated_BL225C.CDS.11542 and Annotated_BL225C.CDS.11538 and Annotated_BL225C.CDS.11537 and Annotated_BL225C.CDS.11670 and Annotated_BL225C.CDS.11669 and Annotated_BL225C.CDS.11533 and Annotated_BL225C.CDS.11575

Genes: smc04083, Annotated_BL225C.CDS.12291, Annotated_BL225C.CDS.12292, Annotated_BL225C.CDS.12293, smb20986, smb20985, smb20984, Annotated_BL225C.CDS.11704, Annotated_BL225C.CDS.11703, Annotated_BL225C.CDS.11690, Annotated_BL225C.CDS.11540, Annotated_BL225C.CDS.11541, Annotated_BL225C.CDS.11542, Annotated_BL225C.CDS.11538, Annotated_BL225C.CDS.11537, Annotated_BL225C.CDS.11670, Annotated_BL225C.CDS.11669, Annotated_BL225C.CDS.11533, Annotated_BL225C.CDS.11575